AGORA 1.03 Erysipelotrichaceae bacterium sp. 3_1_53: genome-scale metabolic model of Erysipelotrichaceae bacterium sp. 3_1_53
AGORA reconstructs the metabolism of human gut microbes semi-automatically (Magnusdottir et al. 2017, PMID 27893703).

The model has 1053 reactions, 975 metabolites and 998 genes. Metabolites by compartment: cytosol 863, extracellular space 112.

Subsystems (reactions, genes):
- Glycerophospholipid metabolism: 140, 23
- Exchange/demand reaction: 119, 125
- Transport, extracellular: 112, 236
- Fatty acid synthesis: 83, 11
- Nucleotide interconversion: 63, 40
- Cell wall biosynthesis: 45, 31
- Glycolysis/gluconeogenesis: 29, 61
- Pyrimidine synthesis: 25, 20
- Valine, leucine, and isoleucine metabolism: 23, 17
- Pyruvate metabolism: 18, 43
- Peptide metabolism: 18, 6
- Pentose phosphate pathway: 18, 54
- NAD metabolism: 16, 14
- Starch and sucrose metabolism: 15, 20
- Glycine, serine, alanine, and threonine metabolism: 14, 31
- Arginine and proline metabolism: 13, 21
- Methionine and cysteine metabolism: 13, 17
- Terpenoid backbone biosynthesis: 13, 8
- Purine catabolism: 12, 8
- Folate metabolism: 12, 8
- Aminosugar metabolism: 12, 22
- Vitamin B2 metabolism: 12, 14
- Histidine metabolism: 12, 16
- Purine synthesis: 11, 10
- Phenylalanine metabolism: 11, 13
- Pyrimidine catabolism: 11, 6
- Fructose and mannose metabolism: 11, 38
- Tryptophan metabolism: 10, 12
- Alanine and aspartate metabolism: 10, 23
- Butanoate metabolism: 8, 6
- Fatty acid oxidation: 8, 6
- Lysine metabolism: 8, 15
- CoA synthesis: 8, 7
- Pentose and glucuronate interconversions: 7, 21
- Citric acid cycle: 7, 5
- Thiamine metabolism: 7, 7
- Glutamate metabolism: 6, 15
- Bile acid metabolism: 6, 2
- Vitamin B6 metabolism: 5, 3
- Urea cycle: 5, 4
- Vitamin B12 metabolism: 5, 3
- Tyrosine metabolism: 5, 4
- Glutathione metabolism: 4, 7
- Nucleotide salvage pathway: 4, 4
- Ubiquinone and other terpenoid-quinone biosynthesis: 4, 4
- Biotin metabolism: 4, 6
- Heme synthesis: 4, 5
- Glyoxylate and dicarboxylate metabolism: 4, 4
- Inositol phosphate metabolism: 4, 2
- beta-Alanine metabolism: 3, 2
- Cholesterol metabolism: 3, 2
- Propanoate metabolism: 3, 12
- Methane metabolism: 2, 7
- Reactions with no subsystem: 2, 8
- Sulfur metabolism: 2, 4
- Nucleotide sugar metabolism: 2, 4
- Galactose metabolism: 2, 5
- tRNA Charging: 2, 2
- Others: 2, 2
- Unassigned: 2, 3
- Tropane, piperidine and pyridine alkaloid biosynthesis: 1, 0
- Phosphonate and phosphinate metabolism: 1, 1
- Ascorbate and aldarate metabolism: 1, 1
- Nitrogen metabolism: 1, 0
- Benzoate degradation: 1, 2
- Miscellaneous: 1, 1
- Biosynthesis of siderophore group nonribosomal peptides: 1, 1
- Chloroalkane and chloroalkene degradation: 1, 0
- Aminophosphonate metabolism: 1, 1
- Oxidative phosphorylation: 1, 2
- Plant polysaccharide degradation: 1, 4
- Naphthalene degradation: 1, 2
- Lipopolysaccharide biosynthesis: 1, 1
- ROS detoxification: 1, 4

Biomass reaction biomass525: 0.0078094 acyl carrier protein + 0.092476 Peptidoglycan polymer (n subunits) + 0.50006 L-alanine + 0.0078094 S-Adenosyl-L-methionine + 0.28827 L-argininium(1+) + 0.23468 L-asparagine + 0.23468 L-aspartate(1-) + 40.1701 ATP + 0.0078094 calcium(2+) + 0.0078094 Chloride + 0.0078094 Coenzyme A + 0.0078094 Co2+ + 0.12988 CTP + 0.0078094 Cu2+ + 0.08898 L-cysteine + 0.011747 dATP + 0.011747 dCTP + 0.011747 dGTP + DNA replication + 0.011747 dTTP + 0.0078094 Flavin adenine dinucleotide oxidized + 0.0078094 Fe2+ + 0.0078094 Fe3+ + 0.25601 L-glutamine + 0.25601 L-glutamate(1-) + 0.5958 Glycine + 0.2091 GTP + 34.7965 Water + 0.092623 L-histidine + 0.28255 L-isoleucine + 0.0078094 potassium + 0.43866 L-leucine + 0.33355 L-lysinium(1+) + 0.14934 L-methionine + 0.0078094 magnesium + 0.0078094 Mn2+ + 0.0078094 Nicotinamide adenine dinucleotide + 0.0078094 Nicotinamide adenine dinucleotide phosphate + 0.18056 L-phenylalanine + 0.21543 L-proline + Protein biosynthesis + 0.0078094 Pyridoxal 5-phosphate + 0.0078094 Riboflavin + RNA transcription + 0.2097 L-serine + 0.0078094 sulfate + 0.24665 L-threonine + 0.055157 L-tryptophan + 0.13425 L-tyrosine + 0.092476 Undecaprenyl diphosphate + 0.14027 UTP + 0.4116 L-valine + 0.0078094 Zinc => 0.092476 Peptidoglycan polymer (n-1 subunits) + 40 ADP + 0.0078094 apoprotein + Produced biomass + 40 proton + 39.9922 hydrogenphosphate + 0.6024 Diphosphate